Cardiolipin Biosynthesis CL(11:0/i-15:0/16:0/24:0) (SMP0262295)

Organism: Mus musculus
Category: Metabolite Pathway / Metabolic

Reactions among these elements:
1. Dihydroxyacetone phosphate + NADH => Glycerol 3-phosphate + NAD; catalyst: Glycerol-3-phosphate dehydrogenase [NAD(+)], cytoplasmic (Gpd1)

Proteins:
Glycerol-3-phosphate dehydrogenase [NAD(+)], cytoplasmic (Gpd1, P13707); Glycerol-3-phosphate dehydrogenase [NAD(+)], cytoplasmic (Gpd1, Q5DTS5); 1-Acyl-sn-glycerol-3-phosphate acyltransferase epsilon (Agpat5, Q9D1E8); 1-acyl-sn-glycerol-3-phosphate acyltransferase epsilon (Agpat5, Q8CGN6); Phosphatidate cytidylyltransferase 2 (Cds2, Q99L43); Phosphatidate cytidylyltransferase 2 (Cds2, Q6NSU1); CDP-diacylglycerol--glycerol-3-phosphate 3-phosphatidyltransferase, mitochondrial (Pgs1, Q8BHF7); CDP-diacylglycerol--glycerol-3-phosphate 3-phosphatidyltransferase, mitochondrial (Pgs1, Q8R4R7); Phosphatidylglycerophosphatase and protein-tyrosine phosphatase 1 (Ptpmt1, Q66GT5); Phosphatidylglycerophosphatase and protein-tyrosine phosphatase 1 (Ptpmt1, Q9D622); Glycerol-3-phosphate acyltransferase; Cardiolipin synthase

Genes in the diagram:
Gpam, Crls1

Metabolites:
CDP-DG(16:0/24:0); Coenzyme A; Cytidine monophosphate; Cytidine triphosphate; Dihydroxyacetone phosphate; Glycerol 3-phosphate; Hydrogen Ion; Isopentadecanoyl-CoA; NAD; NADH; PG(16:0/16:0); Phosphate; Pyrophosphate; Undecanoyl-CoA; Water

Summary:
Cardiolipin (CL) is an important component of the inner mitochondrial membrane where it constitutes about 20% of the total lipid composition. It is essential for the optimal function of numerous enzymes that are involved in mitochondrial energy metabolism (Wikipedia). Cardiolipin biosynthesis occurs mainly in the mitochondria, but there also exists an alternative synthesis route for CDP-diacylglycerol that takes place in the endoplasmic reticulum. This second route may supplement this pathway. All membrane-localized enzymes are coloured dark green in the image. First, dihydroxyacetone phosphate (or glycerone phosphate) from glycolysis is used by the cytosolic enzyme glycerol-3-phosphate dehydrogenase [NAD(+)] to synthesize sn-glycerol 3-phosphate. Second, the mitochondrial outer membrane enzyme glycerol-3-phosphate acyltransferase esterifies an acyl-group to the sn-1 position of sn-glycerol 3-phosphate to form 1-acyl-sn-glycerol 3-phosphate (lysophosphatidic acid or LPA). Third, the enzyme 1-acyl-sn-glycerol-3-phosphate acyltransferase converts LPA into phosphatidic acid (PA or 1,2-diacyl-sn-glycerol 3-phosphate) by esterifying an acyl-group to the sn-2 position of the glycerol backbone. PA is then transferred to the inner mitochondrial membrane to continue cardiolipin synthesis. Fourth, magnesium-dependent phosphatidate cytidylyltransferase catalyzes the conversion of PA into CDP-diacylglycerol. Fifth, CDP-diacylglycerol--glycerol-3-phosphate 3-phosphatidyltransferase synthesizes phosphatidylglycerophosphate (PGP). Sixth, phosphatidylglycerophosphatase and protein-tyrosine phosphatase dephosphorylates PGP to form phosphatidylglycerol (PG). Last, cardiolipin synthase catalyzes the synthesis of cardiolipin by transferring a phosphatidyl group from a second CDP-diacylglycerol to PG. It requires a divalent metal cation cofactor.

References:
PMID 3027100, PMID 3755721, PMID 3015943, PMID 1721057, PMID 16682971, PMID 16141072